A KEGG organism pathway
Organism: Selenomonas sp. TAMA-11512 (Prokaryotes > Bacteria > other Bacillota > Selenomonas)
Projected from a reference pathway through KEGG orthologs, so not all of it need apply to this organism.
Only part of this genome's gene assignments is listed here.

## Reaction sequence 1
Step 1: Pyruvate => (S)-2-Acetolactate. (S)-2-Acetolactate + CO2 <=> 2 Pyruvate (R00226, EC 2.2.1.6). Catalysed by acetolactate synthase I/II/III large subunit: ilvB_1 (TAMA11512_05750), TAMA11512_10470, ilvB_2 (TAMA11512_21960); acetolactate synthase I/III small subunit: ilvN_1 (TAMA11512_05760), ilvN_2 (TAMA11512_10420).
Step 2: (S)-2-Acetolactate <=> 3-Hydroxy-3-methyl-2-oxobutanoic acid (R05071, EC 1.1.1.86). Catalysed by ketol-acid reductoisomerase: ilvC (TAMA11512_10430).
Step 3: 3-Hydroxy-3-methyl-2-oxobutanoic acid => (R)-2,3-Dihydroxy-3-methylbutanoate. (R)-2,3-Dihydroxy-3-methylbutanoate + NADP+ <=> 3-Hydroxy-3-methyl-2-oxobutanoic acid + NADPH + H+ (R04440, EC 1.1.1.86). Catalysed by ketol-acid reductoisomerase: ilvC.
- Alternative to steps 2-3: (S)-2-Acetolactate => (R)-2,3-Dihydroxy-3-methylbutanoate. (R)-2,3-Dihydroxy-3-methylbutanoate + NADP+ <=> (S)-2-Acetolactate + NADPH + H+ (R04439, EC 1.1.1.86). Catalysed by ketol-acid reductoisomerase: ilvC.
Step 4: (R)-2,3-Dihydroxy-3-methylbutanoate => 3-Methyl-2-oxobutanoic acid. (R)-2,3-Dihydroxy-3-methylbutanoate <=> 3-Methyl-2-oxobutanoic acid + H2O (R04441, EC 4.2.1.9). Catalysed by dihydroxy-acid dehydratase: ilvD_1 (TAMA11512_05000), ilvD_2 (TAMA11512_12410).
Step 5: 3-Methyl-2-oxobutanoic acid <=> L-Valine. L-Valine + 2-Oxoglutarate <=> 3-Methyl-2-oxobutanoic acid + L-Glutamate (R01214, EC 2.6.1.42). Catalysed by branched-chain amino acid aminotransferase: TAMA11512_14110.
Step 6: New starting compound: 2-Oxobutanoate => (S)-2-Aceto-2-hydroxybutanoate. Pyruvate + 2-Oxobutanoate <=> (S)-2-Aceto-2-hydroxybutanoate + CO2 (R08648, EC 2.2.1.6). Catalysed by acetolactate synthase I/II/III large subunit: ilvB_1, TAMA11512_10470, ilvB_2; acetolactate synthase I/III small subunit: ilvN_1, ilvN_2.
Step 7: (S)-2-Aceto-2-hydroxybutanoate <=> (R)-3-Hydroxy-3-methyl-2-oxopentanoate (R05069, EC 1.1.1.86). Catalysed by ketol-acid reductoisomerase: ilvC.
Step 8: (R)-3-Hydroxy-3-methyl-2-oxopentanoate => (R)-2,3-Dihydroxy-3-methylpentanoate. (R)-2,3-Dihydroxy-3-methylpentanoate + NADP+ <=> (R)-3-Hydroxy-3-methyl-2-oxopentanoate + NADPH + H+ (R05068, EC 1.1.1.86). Catalysed by ketol-acid reductoisomerase: ilvC.
Step 9: (R)-2,3-Dihydroxy-3-methylpentanoate => (S)-3-Methyl-2-oxopentanoic acid. (R)-2,3-Dihydroxy-3-methylpentanoate <=> (S)-3-Methyl-2-oxopentanoic acid + H2O (R05070, EC 4.2.1.9). Catalysed by dihydroxy-acid dehydratase: ilvD_1, ilvD_2.
Step 10: (S)-3-Methyl-2-oxopentanoic acid <=> L-Isoleucine. L-Isoleucine + 2-Oxoglutarate <=> (S)-3-Methyl-2-oxopentanoic acid + L-Glutamate (R02199, EC 2.6.1.42). Catalysed by branched-chain amino acid aminotransferase: TAMA11512_14110.

## Reaction sequence 2 (genes listed for only part of it)
Step 1: L-Aspartate => 4-Phospho-L-aspartate. ATP + L-Aspartate <=> ADP + 4-Phospho-L-aspartate (R00480, EC 2.7.2.4). Catalysed by aspartate kinase: TAMA11512_15790.
Step 2: 4-Phospho-L-aspartate => L-Aspartate 4-semialdehyde. L-Aspartate 4-semialdehyde + Orthophosphate + NADP+ <=> 4-Phospho-L-aspartate + NADPH + H+ (R02291, EC 1.2.1.11). Catalysed by aspartate-semialdehyde dehydrogenase: TAMA11512_15550.
Step 3: L-Aspartate 4-semialdehyde => L-Homoserine. L-Homoserine + NAD+ <=> L-Aspartate 4-semialdehyde + NADH + H+ (R01773, EC 1.1.1.3). Catalysed by homoserine dehydrogenase: TAMA11512_11160. Alternatively: L-Homoserine + NADP+ <=> L-Aspartate 4-semialdehyde + NADPH + H+ (R01775, EC 1.1.1.3). Catalysed by homoserine dehydrogenase: TAMA11512_11160.
Step 4: L-Homoserine => O-Succinyl-L-homoserine. Succinyl-CoA + L-Homoserine <=> CoA + O-Succinyl-L-homoserine (R01777, EC 2.3.1.46). Catalysed by homoserine O-succinyltransferase/O-acetyltransferase: metA (TAMA11512_03990).
Step 5: O-Succinyl-L-homoserine => L-Cystathionine. O-Succinyl-L-homoserine + L-Cysteine <=> L-Cystathionine + Succinate (R03260, EC 2.5.1.48). Catalysed by cystathionine gamma-synthase: TAMA11512_02020.
Step 6: From the product of step 3: L-Homoserine => O-Phospho-L-homoserine. ATP + L-Homoserine <=> ADP + O-Phospho-L-homoserine (R01771, EC 2.7.1.39). Catalysed by homoserine kinase: thrB (TAMA11512_11170).
Step 7: O-Phospho-L-homoserine => L-Cystathionine. Reaction R13363.
Step 8: L-Cystathionine => L-Homocysteine. L-Cystathionine + H2O <=> L-Homocysteine + Ammonia + Pyruvate (R01286, EC 4.4.1.13). Catalysed by cysteine-S-conjugate beta-lyase: patB (TAMA11512_02010).
Step 9: L-Homocysteine => L-Methionine. 5-Methyltetrahydrofolate + L-Homocysteine <=> Tetrahydrofolate + L-Methionine (R00946, EC 2.1.1.13). Catalysed by 5-methyltetrahydrofolate--homocysteine methyltransferase: TAMA11512_00300.

## Reaction sequence 3
Step 1: 5-Phospho-alpha-D-ribose 1-diphosphate => 1-(5-Phospho-D-ribosyl)-ATP. 1-(5-Phospho-D-ribosyl)-ATP + Diphosphate <=> ATP + 5-Phospho-alpha-D-ribose 1-diphosphate (R01071, EC 2.4.2.17). Catalysed by ATP phosphoribosyltransferase: hisG (TAMA11512_16360); ATP phosphoribosyltransferase regulatory subunit: hisZ (TAMA11512_16380).
Step 2: 1-(5-Phospho-D-ribosyl)-ATP => Phosphoribosyl-AMP. 1-(5-Phospho-D-ribosyl)-ATP + H2O <=> Phosphoribosyl-AMP + Diphosphate (R04035, EC 3.6.1.31). Catalysed by phosphoribosyl-AMP cyclohydrolase / phosphoribosyl-ATP pyrophosphohydrolase: hisIE (TAMA11512_16290).
Step 3: Phosphoribosyl-AMP => 5-(5-Phospho-D-ribosylaminoformimino)-1-(5-phosphoribosyl)-imidazole-4-carboxamide. Phosphoribosyl-AMP + H2O <=> 5-(5-Phospho-D-ribosylaminoformimino)-1-(5-phosphoribosyl)-imidazole-4-carboxamide (R04037, EC 3.5.4.19). Catalysed by phosphoribosyl-AMP cyclohydrolase / phosphoribosyl-ATP pyrophosphohydrolase: hisIE.
Step 4: 5-(5-Phospho-D-ribosylaminoformimino)-1-(5-phosphoribosyl)-imidazole-4-carboxamide <=> N-(5'-Phospho-D-1'-ribulosylformimino)-5-amino-1-(5''-phospho-D-ribosyl)-4-imidazolecarboxamide (R04640, EC 5.3.1.16). Catalysed by phosphoribosylformimino-5-aminoimidazole carboxamide ribotide isomerase: hisA (TAMA11512_16310).
Step 5: N-(5'-Phospho-D-1'-ribulosylformimino)-5-amino-1-(5''-phospho-D-ribosyl)-4-imidazolecarboxamide => D-erythro-1-(Imidazol-4-yl)glycerol 3-phosphate. N-(5'-Phospho-D-1'-ribulosylformimino)-5-amino-1-(5''-phospho-D-ribosyl)-4-imidazolecarboxamide + L-Glutamine <=> D-erythro-1-(Imidazol-4-yl)glycerol 3-phosphate + 1-(5'-Phosphoribosyl)-5-amino-4-imidazolecarboxamide + L-Glutamate (R04558, EC 4.3.2.10). Catalysed by imidazole glycerol-phosphate synthase subunit HisF: hisF (TAMA11512_16300); imidazole glycerol-phosphate synthase subunit HisH: hisH (TAMA11512_16320).
Step 6: D-erythro-1-(Imidazol-4-yl)glycerol 3-phosphate => 3-(Imidazol-4-yl)-2-oxopropyl phosphate. D-erythro-1-(Imidazol-4-yl)glycerol 3-phosphate <=> 3-(Imidazol-4-yl)-2-oxopropyl phosphate + H2O (R03457, EC 4.2.1.19). Catalysed by imidazoleglycerol-phosphate dehydratase: hisB (TAMA11512_16330).
Step 7: 3-(Imidazol-4-yl)-2-oxopropyl phosphate => L-Histidinol phosphate. L-Histidinol phosphate + 2-Oxoglutarate <=> 3-(Imidazol-4-yl)-2-oxopropyl phosphate + L-Glutamate (R03243, EC 2.6.1.9). Catalysed by histidinol-phosphate aminotransferase: hisC_1 (TAMA11512_16340), hisC_2 (TAMA11512_21910).
Step 8: L-Histidinol phosphate => L-Histidinol. L-Histidinol phosphate + H2O <=> L-Histidinol + Orthophosphate (R03013, EC 3.1.3.15). Catalysed by histidinol-phosphatase (PHP family): TAMA11512_07140, TAMA11512_21120.
Step 9: L-Histidinol => L-Histidinal. L-Histidinol + NAD+ <=> L-Histidinal + NADH + H+ (R03012, EC 1.1.1.23). Catalysed by histidinol dehydrogenase: hisD (TAMA11512_16350).
Step 10: L-Histidinal => L-Histidine. L-Histidinal + H2O + NAD+ <=> L-Histidine + NADH + H+ (R01163, EC 1.1.1.23). Catalysed by histidinol dehydrogenase: hisD.

## Reaction sequence 4
Step 1: L-Aspartate => 4-Phospho-L-aspartate. Reaction R00480 (TAMA11512_15790), as in step 1 of reaction sequence 2.
Step 2: 4-Phospho-L-aspartate => L-Aspartate 4-semialdehyde. Reaction R02291 (TAMA11512_15550), as in step 2 of reaction sequence 2.
Step 3: L-Aspartate 4-semialdehyde => (2S,4S)-4-Hydroxy-2,3,4,5-tetrahydrodipicolinate. L-Aspartate 4-semialdehyde + Pyruvate <=> (2S,4S)-4-Hydroxy-2,3,4,5-tetrahydrodipicolinate + H2O (R10147, EC 4.3.3.7). Catalysed by 4-hydroxy-tetrahydrodipicolinate synthase: dapA (TAMA11512_19540), TAMA11512_23500.
Step 4: (2S,4S)-4-Hydroxy-2,3,4,5-tetrahydrodipicolinate => 2,3,4,5-Tetrahydrodipicolinate. 2,3,4,5-Tetrahydrodipicolinate + NAD+ + H2O <=> (2S,4S)-4-Hydroxy-2,3,4,5-tetrahydrodipicolinate + NADH + H+ (R04198, EC 1.17.1.8). Catalysed by 4-hydroxy-tetrahydrodipicolinate reductase: dapB (TAMA11512_15560). Alternatively: 2,3,4,5-Tetrahydrodipicolinate + NADP+ + H2O <=> (2S,4S)-4-Hydroxy-2,3,4,5-tetrahydrodipicolinate + NADPH + H+ (R04199, EC 1.17.1.8). Catalysed by 4-hydroxy-tetrahydrodipicolinate reductase: dapB.
Step 5: 2,3,4,5-Tetrahydrodipicolinate => L-2-Amino-6-oxoheptanedioate. L-2-Amino-6-oxoheptanedioate <=> 2,3,4,5-Tetrahydrodipicolinate + H2O (R04336). Non-enzymatic.
Step 6: L-2-Amino-6-oxoheptanedioate => meso-2,6-Diaminoheptanedioate. meso-2,6-Diaminoheptanedioate + NADP+ + H2O <=> L-2-Amino-6-oxoheptanedioate + Ammonia + NADPH + H+ (R02755, EC 1.4.1.16). Catalysed by diaminopimelate dehydrogenase: TAMA11512_18220.
Step 7: meso-2,6-Diaminoheptanedioate => L-Lysine. meso-2,6-Diaminoheptanedioate <=> L-Lysine + CO2 (R00451, EC 4.1.1.20). Catalysed by diaminopimelate decarboxylase: lysA (TAMA11512_17710).

## Reaction sequence 5
Step 1: Chorismate => Anthranilate. Chorismate + Ammonia <=> Anthranilate + Pyruvate + H2O (R00985, EC 4.1.3.27). Catalysed by anthranilate synthase component I: trpE (TAMA11512_12140); anthranilate synthase component II: pabA (TAMA11512_12150). Alternatively: Chorismate + L-Glutamine <=> Anthranilate + Pyruvate + L-Glutamate (R00986, EC 4.1.3.27). Catalysed by anthranilate synthase component I: trpE; anthranilate synthase component II: pabA.
Step 2: Anthranilate => N-(5-Phospho-D-ribosyl)anthranilate. N-(5-Phospho-D-ribosyl)anthranilate + Diphosphate <=> Anthranilate + 5-Phospho-alpha-D-ribose 1-diphosphate (R01073, EC 2.4.2.18). Catalysed by anthranilate phosphoribosyltransferase: trpD (TAMA11512_21220).
Step 3: N-(5-Phospho-D-ribosyl)anthranilate <=> 1-(2-Carboxyphenylamino)-1-deoxy-D-ribulose 5-phosphate (R03509, EC 5.3.1.24). Catalysed by phosphoribosylanthranilate isomerase: TAMA11512_12100.
Step 4: 1-(2-Carboxyphenylamino)-1-deoxy-D-ribulose 5-phosphate => Indoleglycerol phosphate. 1-(2-Carboxyphenylamino)-1-deoxy-D-ribulose 5-phosphate <=> Indoleglycerol phosphate + CO2 + H2O (R03508, EC 4.1.1.48). Catalysed by indole-3-glycerol phosphate synthase: trpC (TAMA11512_12110).
Step 5: Indoleglycerol phosphate => L-Tryptophan. L-Serine + Indoleglycerol phosphate <=> L-Tryptophan + D-Glyceraldehyde 3-phosphate + H2O (R02722, EC 4.2.1.20). Catalysed by tryptophan synthase alpha chain: trpA (TAMA11512_12130); tryptophan synthase beta chain: trpB_1 (TAMA11512_03610), trpB_2 (TAMA11512_12120).

## Reaction sequence 6
Step 1: Glycerone phosphate <=> D-Glyceraldehyde 3-phosphate. D-Glyceraldehyde 3-phosphate <=> Glycerone phosphate (R01015, EC 5.3.1.1). Catalysed by triosephosphate isomerase (TIM): tpiA (TAMA11512_03300), TAMA11512_04610, TAMA11512_17570.
Step 2: D-Glyceraldehyde 3-phosphate <=> 3-Phospho-D-glyceroyl phosphate. D-Glyceraldehyde 3-phosphate + Orthophosphate + NAD+ <=> 3-Phospho-D-glyceroyl phosphate + NADH + H+ (R01061, EC 1.2.1.12). Catalysed by glyceraldehyde 3-phosphate dehydrogenase (phosphorylating): gap (TAMA11512_03280).
Step 3: 3-Phospho-D-glyceroyl phosphate <=> 3-Phospho-D-glycerate. ATP + 3-Phospho-D-glycerate <=> ADP + 3-Phospho-D-glyceroyl phosphate (R01512, EC 2.7.2.3). Catalysed by phosphoglycerate kinase: TAMA11512_03290.
Step 4: 3-Phospho-D-glycerate <=> 2-Phospho-D-glycerate. 2-Phospho-D-glycerate <=> 3-Phospho-D-glycerate (R01518, EC 5.4.2.12). Catalysed by 2,3-bisphosphoglycerate-independent phosphoglycerate mutase: gpmI (TAMA11512_03310).
Step 5: 2-Phospho-D-glycerate <=> Phosphoenolpyruvate. 2-Phospho-D-glycerate <=> Phosphoenolpyruvate + H2O (R00658, EC 4.2.1.11). Catalysed by enolase 1/2/3: eno (TAMA11512_18370).
Step 6: Phosphoenolpyruvate => Pyruvate. ATP + Pyruvate <=> ADP + Phosphoenolpyruvate (R00200, EC 2.7.1.40). Catalysed by pyruvate kinase: pyk (TAMA11512_20230).

## Reaction sequence 7
Step 1: L-Glutamate => N-Acetyl-L-glutamate. Acetyl-CoA + L-Glutamate <=> CoA + N-Acetyl-L-glutamate (R00259, EC 2.3.1.1). Catalysed by amino-acid N-acetyltransferase: TAMA11512_12260; glutamate N-acetyltransferase / amino-acid N-acetyltransferase: argJ (TAMA11512_09590).
Step 2: N-Acetyl-L-glutamate => N-Acetyl-L-glutamate 5-phosphate. ATP + N-Acetyl-L-glutamate <=> ADP + N-Acetyl-L-glutamate 5-phosphate (R02649, EC 2.7.2.8). Catalysed by acetylglutamate kinase: argB (TAMA11512_09600).
Step 3: N-Acetyl-L-glutamate 5-phosphate => N-Acetyl-L-glutamate 5-semialdehyde. N-Acetyl-L-glutamate 5-semialdehyde + Orthophosphate + NADP+ <=> N-Acetyl-L-glutamate 5-phosphate + NADPH + H+ (R03443, EC 1.2.1.38). Catalysed by N-acetyl-gamma-glutamyl-phosphate reductase: argC (TAMA11512_09580).
Step 4: N-Acetyl-L-glutamate 5-semialdehyde => N-Acetylornithine. N-Acetylornithine + 2-Oxoglutarate <=> N-Acetyl-L-glutamate 5-semialdehyde + L-Glutamate (R02283, EC 2.6.1.11). Catalysed by acetylornithine/N-succinyldiaminopimelate aminotransferase: TAMA11512_09610.
Step 5: N-Acetylornithine => L-Ornithine. N-Acetylornithine + L-Glutamate <=> L-Ornithine + N-Acetyl-L-glutamate (R02282, EC 2.3.1.35). Catalysed by glutamate N-acetyltransferase / amino-acid N-acetyltransferase: argJ.

## Reaction sequence 8
Step 1: D-Ribulose 5-phosphate + Formaldehyde <=> D-arabino-Hex-3-ulose 6-phosphate (R05338, EC 4.1.2.43). Catalysed by 3-hexulose-6-phosphate synthase: TAMA11512_05190.
Step 2: D-arabino-Hex-3-ulose 6-phosphate <=> D-Fructose 6-phosphate (R05339, EC 5.3.1.27). Catalysed by 6-phospho-3-hexuloisomerase: hxlB_1 (TAMA11512_05200), hxlB_2 (TAMA11512_20900), hxlB_3 (TAMA11512_23670).
Step 3: D-Fructose 6-phosphate <=> D-Fructose 1,6-bisphosphate. ATP + D-Fructose 6-phosphate <=> ADP + D-Fructose 1,6-bisphosphate (R00756, EC 2.7.1.11). Catalysed by 6-phosphofructokinase 1: pfkA_1 (TAMA11512_00320), pfkA_2 (TAMA11512_20160); ATP-dependent phosphofructokinase / diphosphate-dependent phosphofructokinase: pfp (TAMA11512_08470).
Step 4: D-Fructose 1,6-bisphosphate <=> D-Glyceraldehyde 3-phosphate. D-Fructose 1,6-bisphosphate <=> Glycerone phosphate + D-Glyceraldehyde 3-phosphate (R01068, EC 4.1.2.13). Catalysed by fructose-bisphosphate aldolase, class I: TAMA11512_16950; fructose-bisphosphate aldolase, class II: TAMA11512_01110, TAMA11512_04600, TAMA11512_12090.

## Reaction sequence 9
Step 1: 3-Phospho-D-glycerate <=> 3-Phosphonooxypyruvate. 3-Phospho-D-glycerate + NAD+ <=> 3-Phosphonooxypyruvate + NADH + H+ (R01513, EC 1.1.1.95). Catalysed by D-3-phosphoglycerate dehydrogenase / 2-oxoglutarate reductase: serA (TAMA11512_04360), TAMA11512_19240, TAMA11512_23390.
Step 2: 3-Phosphonooxypyruvate <=> O-Phospho-L-serine. O-Phospho-L-serine + 2-Oxoglutarate <=> 3-Phosphonooxypyruvate + L-Glutamate (R04173, EC 2.6.1.52). Catalysed by phosphoserine aminotransferase: serC (TAMA11512_18350).
Step 3: O-Phospho-L-serine => L-Serine. O-Phospho-L-serine + H2O <=> L-Serine + Orthophosphate (R00582, EC 3.1.3.3). Catalysed by phosphoserine phosphatase: TAMA11512_20920; phosphoserine phosphatase: cobC (TAMA11512_14810).

## Reaction sequence 10
Step 1: L-Glutamate => L-Glutamyl 5-phosphate. ATP + L-Glutamate <=> ADP + L-Glutamyl 5-phosphate (R00239, EC 2.7.2.11). Catalysed by glutamate 5-kinase: proB (TAMA11512_08580).
Step 2: L-Glutamyl 5-phosphate => L-Glutamate 5-semialdehyde. L-Glutamate 5-semialdehyde + Orthophosphate + NADP+ <=> L-Glutamyl 5-phosphate + NADPH + H+ (R03313, EC 1.2.1.41). Catalysed by glutamate-5-semialdehyde dehydrogenase: TAMA11512_08590.
Step 3: L-Glutamate 5-semialdehyde => (S)-1-Pyrroline-5-carboxylate. L-Glutamate 5-semialdehyde <=> (S)-1-Pyrroline-5-carboxylate + H2O (R03314). Non-enzymatic.
Step 4: (S)-1-Pyrroline-5-carboxylate => L-Proline. L-Proline + NADP+ <=> (S)-1-Pyrroline-5-carboxylate + NADPH + H+ (R01251, EC 1.5.1.2). Catalysed by pyrroline-5-carboxylate reductase: proC (TAMA11512_08060).

## Reaction sequence 11
Step 1: Carbamoyl phosphate + L-Ornithine => L-Citrulline. Carbamoyl phosphate + L-Ornithine <=> Orthophosphate + L-Citrulline (R01398, EC 2.1.3.3). Catalysed by ornithine carbamoyltransferase: argF (TAMA11512_09620).
Step 2: L-Citrulline + L-Aspartate => N-(L-Arginino)succinate. ATP + L-Citrulline + L-Aspartate <=> AMP + Diphosphate + N-(L-Arginino)succinate (R01954, EC 6.3.4.5). Catalysed by argininosuccinate synthase: TAMA11512_09630.
Step 3: N-(L-Arginino)succinate => L-Arginine + Fumarate. N-(L-Arginino)succinate <=> Fumarate + L-Arginine (R01086, EC 4.3.2.1). Catalysed by argininosuccinate lyase: argH_1 (TAMA11512_09640), argH_2 (TAMA11512_11600).

## Reaction sequence 12
Step 1: L-Serine => O-Acetyl-L-serine. L-Serine + Acetyl-CoA <=> O-Acetyl-L-serine + CoA (R00586, EC 2.3.1.30). Catalysed by serine O-acetyltransferase: TAMA11512_15900.
Step 2: O-Acetyl-L-serine + Hydrogen sulfide => L-Cysteine. O-Acetyl-L-serine + Hydrogen sulfide <=> L-Cysteine + Acetate (R00897, EC 2.5.1.47). Catalysed by cysteine synthase: cysK (TAMA11512_20050).

## Reaction sequence 13 (genes listed for only part of it)
Step 1: L-Aspartate => 4-Phospho-L-aspartate. Reaction R00480 (TAMA11512_15790), as in step 1 of reaction sequence 2.
Step 2: 4-Phospho-L-aspartate => L-Aspartate 4-semialdehyde. Reaction R02291 (TAMA11512_15550), as in step 2 of reaction sequence 2.
Step 3: L-Aspartate 4-semialdehyde => (2S,4S)-4-Hydroxy-2,3,4,5-tetrahydrodipicolinate. Reaction R10147 (dapA, TAMA11512_23500), as in step 3 of reaction sequence 4.
Step 4: (2S,4S)-4-Hydroxy-2,3,4,5-tetrahydrodipicolinate => 2,3,4,5-Tetrahydrodipicolinate. Reaction R04198 (dapB), as in step 4 of reaction sequence 4. Alternatively: Reaction R04199 (dapB), as in step 4 of reaction sequence 4.
Step 5: 2,3,4,5-Tetrahydrodipicolinate => N-Succinyl-2-L-amino-6-oxoheptanedioate. Reaction R04365.
Step 6: N-Succinyl-2-L-amino-6-oxoheptanedioate => N-Succinyl-LL-2,6-diaminoheptanedioate. N-Succinyl-LL-2,6-diaminoheptanedioate + 2-Oxoglutarate <=> N-Succinyl-2-L-amino-6-oxoheptanedioate + L-Glutamate (R04475, EC 2.6.1.17). Catalysed by acetylornithine/N-succinyldiaminopimelate aminotransferase: TAMA11512_09610.
Step 7: N-Succinyl-LL-2,6-diaminoheptanedioate => LL-2,6-Diaminoheptanedioate. Reaction R02734.
Step 8: LL-2,6-Diaminoheptanedioate <=> meso-2,6-Diaminoheptanedioate (R02735, EC 5.1.1.7). Catalysed by diaminopimelate epimerase: dapF (TAMA11512_18070).
Step 9: meso-2,6-Diaminoheptanedioate => L-Lysine. Reaction R00451 (lysA), as in step 7 of reaction sequence 4.

## Reaction sequence 14 (genes listed for only part of it)
Step 1: Phosphoenolpyruvate + D-Erythrose 4-phosphate => 2-Dehydro-3-deoxy-D-arabino-heptonate 7-phosphate. Phosphoenolpyruvate + D-Erythrose 4-phosphate + H2O <=> 2-Dehydro-3-deoxy-D-arabino-heptonate 7-phosphate + Orthophosphate (R01826, EC 2.5.1.54). Catalysed by 3-deoxy-7-phosphoheptulonate synthase: aroF_1 (TAMA11512_03780), aroF_2 (TAMA11512_12270).
Step 2: 2-Dehydro-3-deoxy-D-arabino-heptonate 7-phosphate => 3-Dehydroquinate. 2-Dehydro-3-deoxy-D-arabino-heptonate 7-phosphate <=> 3-Dehydroquinate + Orthophosphate (R03083, EC 4.2.3.4). Catalysed by 3-dehydroquinate synthase: aroB (TAMA11512_19300).
Step 3: 3-Dehydroquinate => 3-Dehydroshikimate. 3-Dehydroquinate <=> 3-Dehydroshikimate + H2O (R03084, EC 4.2.1.10). Catalysed by 3-dehydroquinate dehydratase II: aroQ (TAMA11512_12570).
Step 4: 3-Dehydroshikimate => Shikimate. Reaction R02413.
Step 5: Shikimate => Shikimate 3-phosphate. ATP + Shikimate <=> ADP + Shikimate 3-phosphate (R02412, EC 2.7.1.71). Catalysed by shikimate kinase: TAMA11512_19310.
Step 6: Shikimate 3-phosphate => 5-O-(1-Carboxyvinyl)-3-phosphoshikimate. Phosphoenolpyruvate + Shikimate 3-phosphate <=> Orthophosphate + 5-O-(1-Carboxyvinyl)-3-phosphoshikimate (R03460, EC 2.5.1.19). Catalysed by 3-phosphoshikimate 1-carboxyvinyltransferase: aroA (TAMA11512_11070).
Step 7: 5-O-(1-Carboxyvinyl)-3-phosphoshikimate => Chorismate. 5-O-(1-Carboxyvinyl)-3-phosphoshikimate <=> Chorismate + Orthophosphate (R01714, EC 4.2.3.5). Catalysed by chorismate synthase: aroC (TAMA11512_19320).

## Reaction sequence 15 (genes listed for only part of it)
Step 1: D-Fructose 6-phosphate + D-Glyceraldehyde 3-phosphate <=> D-Erythrose 4-phosphate + D-Xylulose 5-phosphate (R01067, EC 2.2.1.1). Catalysed by transketolase: TAMA11512_01810, TAMA11512_01820, TAMA11512_17560, TAMA11512_18950, TAMA11512_18960, TAMA11512_22050, TAMA11512_22060, TAMA11512_23300, TAMA11512_23310, TAMA11512_23450, TAMA11512_23460.
Step 2: D-Erythrose 4-phosphate + D-Fructose 6-phosphate <=> Sedoheptulose 7-phosphate + D-Glyceraldehyde 3-phosphate. Reaction R08575.
Step 3: Sedoheptulose 7-phosphate + D-Glyceraldehyde 3-phosphate <=> D-Ribose 5-phosphate + D-Xylulose 5-phosphate (R01641, EC 2.2.1.1). Catalysed by transketolase: TAMA11512_01810, TAMA11512_01820, TAMA11512_17560, TAMA11512_18950, TAMA11512_18960, TAMA11512_22050, TAMA11512_22060, TAMA11512_23300, TAMA11512_23310, TAMA11512_23450, TAMA11512_23460.
Step 4: D-Xylulose 5-phosphate <=> D-Ribulose 5-phosphate. D-Ribulose 5-phosphate <=> D-Xylulose 5-phosphate (R01529, EC 5.1.3.1). Catalysed by ribulose-phosphate 3-epimerase: rpe_1 (TAMA11512_08320), rpe_2 (TAMA11512_20910).
Step 5: D-Ribulose 5-phosphate <=> D-Ribose 5-phosphate. D-Ribose 5-phosphate <=> D-Ribulose 5-phosphate (R01056, EC 5.3.1.6). Catalysed by ribose 5-phosphate isomerase B: rpiB_1 (TAMA11512_05120), rpiB_2 (TAMA11512_17580), rpiB_3 (TAMA11512_23470).

## Reaction sequence 16
Step 1: Chorismate <=> Prephenate (R01715, EC 5.4.99.5). Catalysed by chorismate mutase: aroH (TAMA11512_07680); chorismate mutase: TAMA11512_11150.
Step 2: Prephenate => Phenylpyruvate. Prephenate <=> Phenylpyruvate + H2O + CO2 (R01373, EC 4.2.1.51). Catalysed by prephenate dehydratase: pheA (TAMA11512_03770).
Step 3: Phenylpyruvate => L-Phenylalanine. L-Phenylalanine + 2-Oxoglutarate <=> Phenylpyruvate + L-Glutamate (R00694, EC 2.6.1.1, 2.6.1.9). Catalysed by histidinol-phosphate aminotransferase: hisC_1, hisC_2; aspartate aminotransferase: TAMA11512_11390.

## Reaction sequence 17
Step 1: Chorismate => Prephenate. Reaction R01715 (aroH, TAMA11512_11150), as in step 1 of reaction sequence 16.
Step 2: Prephenate => 3-(4-Hydroxyphenyl)pyruvate. Prephenate + NAD+ <=> 3-(4-Hydroxyphenyl)pyruvate + CO2 + NADH + H+ (R01728, EC 1.3.1.12). Catalysed by prephenate dehydrogenase: TAMA11512_12280.
Step 3: 3-(4-Hydroxyphenyl)pyruvate => L-Tyrosine. L-Tyrosine + 2-Oxoglutarate <=> 3-(4-Hydroxyphenyl)pyruvate + L-Glutamate (R00734, EC 2.6.1.1, 2.6.1.9). Catalysed by histidinol-phosphate aminotransferase: hisC_1, hisC_2; aspartate aminotransferase: TAMA11512_11390.

## Reaction sequence 18 (genes listed for only part of it)
Step 1: Pyruvate => (R)-2-Methylmalate. Reaction R07399.
Step 2: (R)-2-Methylmalate => 2-Methylmaleate. (R)-2-Methylmalate <=> 2-Methylmaleate + H2O (R03896, EC 4.2.1.35). Catalysed by 3-isopropylmalate/(R)-2-methylmalate dehydratase large subunit: leuC (TAMA11512_10440); 3-isopropylmalate/(R)-2-methylmalate dehydratase small subunit: leuD (TAMA11512_10450).
Step 3: 2-Methylmaleate => D-erythro-3-Methylmalate. 2-Methylmaleate + H2O <=> D-erythro-3-Methylmalate (R03898, EC 4.2.1.35). Catalysed by 3-isopropylmalate/(R)-2-methylmalate dehydratase large subunit: leuC; 3-isopropylmalate/(R)-2-methylmalate dehydratase small subunit: leuD.
Step 4: D-erythro-3-Methylmalate => 2-Oxobutanoate. 2-Oxobutanoate + CO2 + NADH + H+ <=> D-erythro-3-Methylmalate + NAD+ (R00994, EC 1.1.1.85). Catalysed by 3-isopropylmalate dehydrogenase: leuB (TAMA11512_10460).

## Reaction sequence 19 (genes listed for only part of it)
Step 1: Oxaloacetate + Acetyl-CoA => Citrate. Citrate + CoA <=> Acetyl-CoA + H2O + Oxaloacetate (R00351, EC 2.3.3.5). Catalysed by 2-methylcitrate synthase: TAMA11512_02480.
Step 2: Citrate => Isocitrate. Reaction R01325 then R01900 or R01324.
Step 3: Isocitrate => 2-Oxoglutarate. Isocitrate + NAD+ <=> 2-Oxoglutarate + CO2 + NADH + H+ (R00709, EC 1.1.1.41). Catalysed by isocitrate dehydrogenase (NAD+): TAMA11512_02490.

## Further reactions
- L-Threonine => 2-Oxobutanoate. L-Threonine <=> 2-Oxobutanoate + Ammonia (R00996, EC 4.3.1.19). Catalysed by threonine dehydratase: ilvA (TAMA11512_13570).
- L-Methionine => S-Adenosyl-L-methionine. Orthophosphate + Diphosphate + S-Adenosyl-L-methionine <=> ATP + L-Methionine + H2O (R00177, EC 2.5.1.6). Catalysed by S-adenosylmethionine synthetase: metK (TAMA11512_13720).
- O-Phospho-L-homoserine => L-Threonine. O-Phospho-L-homoserine + H2O <=> L-Threonine + Orthophosphate (R01466, EC 4.2.3.1). Catalysed by threonine synthase: TAMA11512_00120, thrC (TAMA11512_10740).
- L-Arogenate => L-Phenylalanine. L-Arogenate <=> L-Phenylalanine + H2O + CO2 (R00691, EC 4.2.1.51). Catalysed by prephenate dehydratase: pheA.
- D-Ribose 5-phosphate => 5-Phospho-alpha-D-ribose 1-diphosphate. ATP + D-Ribose 5-phosphate <=> AMP + 5-Phospho-alpha-D-ribose 1-diphosphate (R01049, EC 2.7.6.1). Catalysed by ribose-phosphate pyrophosphokinase: TAMA11512_14260.
- 3-Methyl-2-oxobutanoic acid => alpha-Isopropylmalate. alpha-Isopropylmalate + CoA <=> Acetyl-CoA + 3-Methyl-2-oxobutanoic acid + H2O (R01213, EC 2.3.3.13). Catalysed by 2-isopropylmalate synthase: TAMA11512_10390.
- alpha-Isopropylmalate => (2R,3S)-3-Isopropylmalate. (2R,3S)-3-Isopropylmalate <=> alpha-Isopropylmalate (R10170, EC 4.2.1.33). Catalysed by 3-isopropylmalate/(R)-2-methylmalate dehydratase large subunit: leuC; 3-isopropylmalate/(R)-2-methylmalate dehydratase small subunit: leuD.
- (2R,3S)-3-Isopropylmalate => 4-Methyl-2-oxopentanoate. (2R,3S)-3-Isopropylmalate + NAD+ <=> 4-Methyl-2-oxopentanoate + CO2 + NADH + H+ (R10052, EC 1.1.1.85). Catalysed by 3-isopropylmalate dehydrogenase: leuB.
- L-Aspartate <=> Oxaloacetate. L-Aspartate + 2-Oxoglutarate <=> Oxaloacetate + L-Glutamate (R00355, EC 2.6.1.1). Catalysed by aspartate aminotransferase: TAMA11512_11390.
- L-Aspartate => L-Asparagine. ATP + L-Aspartate + L-Glutamine + H2O <=> AMP + Diphosphate + L-Asparagine + L-Glutamate (R00578, EC 6.3.5.4). Catalysed by asparagine synthase (glutamine-hydrolysing): asnB (TAMA11512_03070).
- L-Glutamate => L-Glutamine. ATP + L-Glutamate + Ammonia <=> ADP + Orthophosphate + L-Glutamine (R00253, EC 6.3.1.2). Catalysed by glutamine synthetase: TAMA11512_21180.
- L-Glutamine => L-Glutamate. 2 L-Glutamate + NADP+ <=> L-Glutamine + 2-Oxoglutarate + NADPH + H+ (R00114, EC 1.4.1.13). Catalysed by glutamate synthase (NADPH) small chain: TAMA11512_10080.
- L-Threonine <=> Glycine. L-Threonine <=> Glycine + Acetaldehyde (R00751, EC 4.1.2.48). Catalysed by threonine aldolase: TAMA11512_22600.
- Glycine <=> L-Serine. 5,10-Methylenetetrahydrofolate + Glycine + H2O <=> Tetrahydrofolate + L-Serine (R00945, EC 2.1.2.1). Catalysed by glycine hydroxymethyltransferase: TAMA11512_01570.
- L-Serine => Pyruvate. L-Serine <=> Pyruvate + Ammonia (R00220, EC 4.3.1.17, 4.3.1.19). Catalysed by L-serine dehydratase: sdaAA (TAMA11512_13550), sdaAB (TAMA11512_13560); threonine dehydratase: ilvA.
- (S)-1-Pyrroline-5-carboxylate => L-Proline. L-Proline + NAD+ <=> (S)-1-Pyrroline-5-carboxylate + NADH + H+ (R01248, EC 1.5.1.2). Catalysed by pyrroline-5-carboxylate reductase: proC.
- O-Phospho-L-serine => L-Cysteine. O-Phospho-L-serine + Hydrogen sulfide <=> L-Cysteine + Orthophosphate (R07274, EC 2.5.1.47). Catalysed by cysteine synthase: cysK.
- L-Histidinol => L-Histidine. L-Histidinol + 2 NAD+ + H2O <=> L-Histidine + 2 NADH + 2 H+ (R01158, EC 1.1.1.23). Catalysed by histidinol dehydrogenase: hisD.
- L-Leucine <=> 4-Methyl-2-oxopentanoate. L-Leucine + 2-Oxoglutarate <=> 4-Methyl-2-oxopentanoate + L-Glutamate (R01090, EC 2.6.1.42). Catalysed by branched-chain amino acid aminotransferase: TAMA11512_14110.

The pathway described above: Biosynthesis of amino acids - Selenomonas sp. TAMA-11512
KEGG pathway selm01230
Class: Pathway map

## Modules complete in this genome
- Lysine biosynthesis, DAP dehydrogenase pathway, aspartate => lysine (M00526)
- Valine/isoleucine biosynthesis, pyruvate => valine / 2-oxobutanoate => isoleucine (M00019)
- Serine biosynthesis, glycerate-3P => serine (M00020)
- Cysteine biosynthesis, serine => cysteine (M00021)
- Tryptophan biosynthesis, chorismate => tryptophan (M00023)
- Histidine biosynthesis, PRPP => histidine (M00026)
- Ornithine biosynthesis, glutamate => ornithine (M00028)
- Formaldehyde assimilation, ribulose monophosphate pathway (M00345)
- Glycolysis, core module involving three-carbon compounds (M00002)
- PRPP biosynthesis, ribose-5P => PRPP (M00005)
- Proline biosynthesis, glutamate => proline (M00015)
- Methionine biosynthesis, aspartate => homoserine => methionine (M00017)
- Threonine biosynthesis, aspartate => homoserine => threonine (M00018)
- Isoleucine biosynthesis, threonine => 2-oxobutanoate => isoleucine (M00570)
- Leucine biosynthesis, 2-oxoisovalerate => 2-oxoisocaproate (M00432)
- Arginine biosynthesis, ornithine => arginine (M00844)
